One subsystem of 717960.3 (emmamglass/Bacterial_Pathogens_GENRE_Database), a genome-scale metabolic model of Faecalitalea cylindroides T2-87: 10 reactions and 13 genes.
The model file names no subsystems; reactions are grouped by the subsystem or pathway that their identifiers have in BiGG, VMH, KEGG or MetaCyc, so a group may be only a fragment of its pathway.
Gene identifiers with a prefix, such as ciu:G4D55_08755, appear to be sequence matches in KEGG and can belong to other species.

1. CTP:D-Tagatose 6-phosphate 1-phosphotransferase, EC 2.7.1.11
   CTP + D-Tagatose 6-phosphate <-> CDP + D-Tagatose 1,6-biphosphate + H+  (cytosol)
   Genes: ciu:G4D55_08755 or fro:AALO17_07520

2. ITP:D-Tagatose 6-phosphate 1-phosphotransferase, EC 2.7.1.11
   ITP + D-Tagatose 6-phosphate <-> IDP + H+ + D-Tagatose 1,6-biphosphate  (cytosol)
   Genes: ciu:G4D55_08755 or fro:AALO17_07520

3. UTP:D-Tagatose 6-phosphate 1-phosphotransferase, EC 2.7.1.11
   UTP + D-Tagatose 6-phosphate <-> UDP + H+ + D-Tagatose 1,6-biphosphate  (cytosol)
   Genes: ciu:G4D55_08755 or fro:AALO17_07520

4. ATP:D-tagatose-6-phosphate 1-phosphotransferase, EC 2.7.1.11, 2.7.1.144, 2.7.1.56
   ATP + D-Tagatose 6-phosphate <-> ADP + H+ + D-Tagatose 1,6-biphosphate  (cytosol)
   Genes: ciu:G4D55_08755 or fro:AALO17_07520

5. Protein-N(pai)-phosphohistidine:sugar N(pai)-phosphotransferase, EC 2.7.1.69
   beta-Lactose + Protein N-pros-phosphohistidine <-> Lactose-6-phosphate + Protein histidine  (cytosol)
   Genes: sri:SELR_04240 or str:Sterm_1616 or sagm:BSA_13380 or cac:CA_C2965 or str:Sterm_3458 or ser:SERP1790

6. Protein-N(pai)-phosphohistidine:N-Acetyl-D-galactosamine N(pai)-phosphotransferase, EC 2.7.1.69
   N-Acetyl-beta-D-galactosamine + Protein N-pros-phosphohistidine <-> N-Acetyl-D-galactosamine 6-phosphate + Protein histidine  (cytosol)
   Genes: cbut:ATN24_03485 or euc:EC1_17890

7. Protein-N(Pai)-Phosphohistidine:D-Galactosamine N(Pai)-Phosphotransferase, EC 2.7.1.69
   D-Chondrosamine + Protein N-pros-phosphohistidine <-> D-Galactosamine 6-phosphate + Protein histidine  (cytosol)
   Genes: cbut:ATN24_03485 or euc:EC1_17890

8. Sucrose Alpha-Glucohydrolase, EC 3.2.1.10, 3.2.1.20, 3.2.1.26
   Sucrose + H2O <-> D-Fructose + ALPHA-D-GLUCOSE  (cytosol)
   Genes: lan:Lacal_0669

9. Galactan Galactohydrolase, EC 3.2.1.145, 3.2.1.23
   H2O -> beta D-Galactose  (cytosol)
   Genes: arh:AHiyo8_44430

10. 4-epimerase, EC 5.1.3.2
   UDP-glucose <-> UDP-galactose  (cytosol)
   Genes: euc:EC1_14910

Subsystem: Galactose metabolism